Bt (Clem-Jos/pairwise_tool_comp): Biotin Metabolism
Organism: Bacteroides thetaiotaomicron VPI-5482
13 reactions and 12 genes.

- H+ + ATP(4-) + Biotin → Diphosphate + Biotinyl-5'-AMP in the cytoplasm. biotin-[acetyl-CoA-carboxylase] ligase (EC 6.3.4.15), encoded by COBRAProtein27.
- Biotinyl-5'-AMP + Apocarboxylase (Lys residue) → H+ + AMP + Holocarboxylase (biotin covalent bound to Lys residue of apoC) in the cytoplasm. holocarboxylase synthestase (biotin protein ligase) (EC 6.4.1.1), encoded by COBRAProtein260 or COBRAProtein261.
- Malonyl-CoA + S-Adenosyl-L-methionine → S-Adenosyl-L-homocysteine + Malonyl-CoA methyl ester in the cytoplasm. Malonyl-CoA methyltransferase BioC, encoded by COBRAProtein684.
- H+ + Malonyl-[acyl-carrier protein] + Malonyl-CoA methyl ester → CoA + 3-ketoglutaryl-ACP methyl ester + CO2 in the cytoplasm. Malonyl-CoA condensation catalyzed by FabH, encoded by COBRAProtein17 or COBRAProtein19.
- H+ + NADPH + 3-ketoglutaryl-ACP methyl ester → NADP+ + 3-hydroxyglutaryl-ACP methyl ester in the cytoplasm. 3-ketoacyl-ACP-reductase (FabG), encoded by COBRAProtein14.
- 3-hydroxyglutaryl-ACP methyl ester → H2O + Enoylglutaryl-ACP methyl ester in the cytoplasm. 3-hydroxyacyl-ACP-dehydratase (FabZ), encoded by COBRAProtein13.
- H+ + NADPH + Enoylglutaryl-ACP methyl ester → NADP+ + Glutaryl-ACP methyl ester in the cytoplasm. Enoyl-ACP-reductase (FabI), encoded by COBRAProtein395.
- H+ + Malonyl-[acyl-carrier protein] + Glutaryl-ACP methyl ester → acyl carrier protein + 3-ketopimeloyl-ACP methyl ester + CO2 in the cytoplasm. Glutaryl-ACP condensation catalyzed by FabB or FabF, encoded by COBRAProtein18.
- H+ + NADPH + 3-ketopimeloyl-ACP methyl ester → NADP+ + 3-hydroxypimeloyl-ACP methyl ester in the cytoplasm. 3-ketoacyl-ACP-reductase (FabG), encoded by COBRAProtein14.
- 3-hydroxypimeloyl-ACP methyl ester → H2O + Enoylpimeloyl-ACP methyl ester in the cytoplasm. 3-hydroxyacyl-ACP-dehydratase (FabZ), encoded by COBRAProtein13.
- H+ + NADPH + Enoylpimeloyl-ACP methyl ester → NADP+ + Pimeloyl-ACP methyl ester in the cytoplasm. Enoyl-ACP-reductase (FabI), encoded by COBRAProtein395.
- H2O + Pimeloyl-ACP methyl ester → H+ + Pimeloyl-ACP + Methanol in the cytoplasm. Cleavage of ester from pimeloyl-ACP methyl ester (BioH), no gene assigned.
- H+ + L-Alanine + Pimeloyl-ACP ⇌ acyl carrier protein + CO2 + 8-Amino-7-oxononanoate in the cytoplasm. 8-amino-7-oxononanoate synthase (pimeloyl-ACP) (EC 2.3.1.47), encoded by COBRAProtein172 or COBRAProtein173.

Genes: COBRAProtein13, COBRAProtein14, COBRAProtein172, COBRAProtein173, COBRAProtein27, COBRAProtein260, COBRAProtein261, COBRAProtein395, COBRAProtein18, COBRAProtein17, COBRAProtein19, COBRAProtein684